A KEGG organism pathway
Organism: Ralstonia pseudosolanacearum RS 476 (Prokaryotes > Bacteria > Betaproteobacteria > Ralstonia)
Derived from the reference map by orthology, which does not show that the pathway is active here.
Only part of this genome's gene assignments is listed here. (part 3 of 8)

## Reaction sequence 26 (genes listed for only part of it)
(1) AMP <=> IMP. Reaction R00181.
(2) IMP <=> Inosine. IMP + H2O <=> Inosine + Orthophosphate (R01126, EC 3.1.3.5). Catalysed by 5'/3'-nucleotidase: CDC45_06210.
(3) From the substrate of step 1: AMP <=> Adenosine. AMP + H2O <=> Adenosine + Orthophosphate (R00183, EC 3.1.3.5). Catalysed by 5'/3'-nucleotidase: CDC45_06210.
(4) Adenosine <=> Inosine. Adenosine + H2O <=> Inosine + Ammonia (R01560, EC 3.5.4.4). Catalysed by purine-nucleoside/S-methyl-5'-thioadenosine phosphorylase / adenosine deaminase: CDC45_08395.
(5) Inosine <=> Hypoxanthine. Inosine + Orthophosphate <=> Hypoxanthine + alpha-D-Ribose 1-phosphate (R01863, EC 2.4.2.1). Catalysed by purine-nucleoside/S-methyl-5'-thioadenosine phosphorylase / adenosine deaminase: CDC45_08395; purine/pyrimidine-nucleoside phosphorylase: CDC45_12985.
(6) Hypoxanthine <=> Xanthine. Hypoxanthine + NAD+ + H2O <=> Xanthine + NADH + H+ (R01768, EC 1.17.1.4). Catalysed by xanthine dehydrogenase small subunit: xdhA; xanthine dehydrogenase large subunit: xdhB.
(7) Xanthine <=> Urate. Reaction R02103 (xdhA, xdhB), as in step 1 of reaction sequence 24.

## Reaction sequence 27
(1) IMP <=> Xanthosine 5'-phosphate. IMP + NAD+ + H2O <=> Xanthosine 5'-phosphate + NADH + H+ (R01130, EC 1.1.1.205). Catalysed by IMP dehydrogenase: CDC45_07355.
(2) Xanthosine 5'-phosphate <=> GMP. ATP + Xanthosine 5'-phosphate + Ammonia <=> AMP + Diphosphate + GMP (R01230, EC 6.3.5.2). Catalysed by GMP synthase (glutamine-hydrolysing): CDC45_01105, CDC45_05945, CDC45_07365. Alternatively: ATP + Xanthosine 5'-phosphate + L-Glutamine + H2O <=> AMP + Diphosphate + GMP + L-Glutamate (R01231, EC 6.3.5.2). Catalysed by GMP synthase (glutamine-hydrolysing): CDC45_01105, CDC45_05945, CDC45_07365.
(3) GMP <=> GDP. ATP + GMP <=> ADP + GDP (R00332, EC 2.7.4.8). Catalysed by guanylate kinase: CDC45_10995.
(4) GDP <=> GTP. ATP + GDP <=> ADP + GTP (R00330, EC 2.7.4.6). Catalysed by nucleoside-diphosphate kinase: CDC45_06245.

## Reaction sequence 28
(1) UMP <=> UDP. ATP + UMP <=> ADP + UDP (R00158, EC 2.7.4.22). Catalysed by uridylate kinase: CDC45_07240.
(2) UDP <=> UTP. ATP + UDP <=> ADP + UTP (R00156, EC 2.7.4.6). Catalysed by nucleoside-diphosphate kinase: CDC45_06245.
(3) UTP <=> CTP. ATP + UTP + Ammonia <=> ADP + Orthophosphate + CTP (R00571, EC 6.3.4.2). Catalysed by CTP synthase: pyrG (CDC45_05780). Alternatively: ATP + UTP + L-Glutamine + H2O <=> ADP + Orthophosphate + CTP + L-Glutamate (R00573, EC 6.3.4.2). Catalysed by CTP synthase: pyrG.
(4) CTP <=> CDP. ATP + CDP <=> ADP + CTP (R00570, EC 2.7.4.6). Catalysed by nucleoside-diphosphate kinase: CDC45_06245.

## Reaction sequence 29
(1) L-Tyrosine <=> 3-(4-Hydroxyphenyl)pyruvate. L-Tyrosine + 2-Oxoglutarate <=> 3-(4-Hydroxyphenyl)pyruvate + L-Glutamate (R00734, EC 2.6.1.1, 2.6.1.57, 2.6.1.9). Catalysed by aspartate aminotransferase: CDC45_05625, CDC45_22335, CDC45_23815; histidinol-phosphate aminotransferase: CDC45_04650, CDC45_15045; aromatic-amino-acid transaminase: CDC45_05165.
(2) 3-(4-Hydroxyphenyl)pyruvate <=> Homogentisate. 3-(4-Hydroxyphenyl)pyruvate + Oxygen <=> Homogentisate + CO2 (R02521, EC 1.13.11.27). Catalysed by 4-hydroxyphenylpyruvate dioxygenase: hppD (CDC45_15855), hppD (CDC45_24250), hppD (CDC45_24415).
(3) Homogentisate <=> 4-Maleylacetoacetate. Homogentisate + Oxygen <=> 4-Maleylacetoacetate (R02519, EC 1.13.11.5). Catalysed by homogentisate 1,2-dioxygenase: CDC45_21075.
(4) 4-Maleylacetoacetate <=> 4-Fumarylacetoacetate (R03181, EC 5.2.1.2). Catalysed by maleylacetoacetate isomerase: maiA (CDC45_01965), maiA (CDC45_05570).
(5) 4-Fumarylacetoacetate <=> Acetoacetate + Fumarate. Acetoacetate + Fumarate <=> 4-Fumarylacetoacetate + H2O (R01364, EC 3.7.1.2). Catalysed by fumarylacetoacetase: fahA (CDC45_21070); fumarylacetoacetate (FAA) hydrolase: CDC45_01550.

## Reaction sequence 30
(1) L-Valine <=> 3-Methyl-2-oxobutanoic acid. Reaction R01214 (CDC45_02935, CDC45_24300, CDC45_24465), as in step 5 of reaction sequence 5.
(2) 3-Methyl-2-oxobutanoic acid <=> 2-Dehydropantoate. 5,10-Methylenetetrahydrofolate + 3-Methyl-2-oxobutanoic acid + H2O <=> Tetrahydrofolate + 2-Dehydropantoate (R01226, EC 2.1.2.11). Catalysed by 3-methyl-2-oxobutanoate hydroxymethyltransferase: panB (CDC45_13390).
(3) 2-Dehydropantoate <=> (R)-Pantoate. (R)-Pantoate + NADP+ <=> 2-Dehydropantoate + NADPH + H+ (R02472, EC 1.1.1.169). Catalysed by 2-dehydropantoate 2-reductase: CDC45_00880, CDC45_17185, CDC45_23875.
(4) New starting compound: L-Aspartate <=> beta-Alanine. L-Aspartate <=> beta-Alanine + CO2 (R00489, EC 4.1.1.11). Catalysed by aspartate 1-decarboxylase: CDC45_13910.
(5) (R)-Pantoate + beta-Alanine <=> Pantothenate. ATP + (R)-Pantoate + beta-Alanine <=> AMP + Diphosphate + Pantothenate (R02473, EC 6.3.2.1). Catalysed by pantoate--beta-alanine ligase: CDC45_12160.

## Reaction sequence 31
(1) D-Fructose 6-phosphate + D-Glyceraldehyde 3-phosphate <=> D-Erythrose 4-phosphate + D-Xylulose 5-phosphate (R01067, EC 2.2.1.1). Catalysed by transketolase: tkt (CDC45_14005).
(2) D-Erythrose 4-phosphate + D-Fructose 6-phosphate <=> Sedoheptulose 7-phosphate + D-Glyceraldehyde 3-phosphate. Sedoheptulose 7-phosphate + D-Glyceraldehyde 3-phosphate <=> D-Erythrose 4-phosphate + D-Fructose 6-phosphate (R08575, EC 2.2.1.2). Catalysed by transaldolase: tal (CDC45_06350).
(3) Sedoheptulose 7-phosphate + D-Glyceraldehyde 3-phosphate <=> D-Ribose 5-phosphate + D-Xylulose 5-phosphate (R01641, EC 2.2.1.1). Catalysed by transketolase: tkt.
(4) D-Xylulose 5-phosphate <=> D-Ribulose 5-phosphate. D-Ribulose 5-phosphate <=> D-Xylulose 5-phosphate (R01529, EC 5.1.3.1). Catalysed by ribulose-phosphate 3-epimerase: CDC45_14675.
(5) D-Ribulose 5-phosphate <=> D-Ribose 5-phosphate. D-Ribose 5-phosphate <=> D-Ribulose 5-phosphate (R01056, EC 5.3.1.6). Catalysed by ribose 5-phosphate isomerase A: CDC45_06355.

## Reaction sequence 32
(1) Pantothenate <=> D-4'-Phosphopantothenate. ATP + Pantothenate <=> ADP + D-4'-Phosphopantothenate (R03018, EC 2.7.1.33). Catalysed by type III pantothenate kinase: CDC45_01600.
(2) D-4'-Phosphopantothenate <=> (R)-4'-Phosphopantothenoyl-L-cysteine. CTP + D-4'-Phosphopantothenate + L-Cysteine <=> CMP + Diphosphate + (R)-4'-Phosphopantothenoyl-L-cysteine (R04231, EC 6.3.2.5). Catalysed by phosphopantothenoylcysteine decarboxylase / phosphopantothenate---cysteine ligase: CDC45_12530.
(3) (R)-4'-Phosphopantothenoyl-L-cysteine <=> Pantetheine 4'-phosphate. (R)-4'-Phosphopantothenoyl-L-cysteine <=> Pantetheine 4'-phosphate + CO2 (R03269, EC 4.1.1.36). Catalysed by phosphopantothenoylcysteine decarboxylase / phosphopantothenate---cysteine ligase: CDC45_12530.
(4) Pantetheine 4'-phosphate <=> Dephospho-CoA. ATP + Pantetheine 4'-phosphate <=> Diphosphate + Dephospho-CoA (R03035, EC 2.7.7.3). Catalysed by pantetheine-phosphate adenylyltransferase: CDC45_01995.
(5) Dephospho-CoA <=> CoA. ATP + Dephospho-CoA <=> ADP + CoA (R00130, EC 2.7.1.24). Catalysed by dephospho-CoA kinase: CDC45_14400.

## Reaction sequence 33
(1) Pimeloyl-[acyl-carrier protein] <=> 8-Amino-7-oxononanoate. Pimeloyl-[acyl-carrier protein] + L-Alanine <=> 8-Amino-7-oxononanoate + Acyl-carrier protein + CO2 (R10124, EC 2.3.1.47). Catalysed by 8-amino-7-oxononanoate synthase: bioF (CDC45_07615).
(2) New starting compound: Pimeloyl-CoA <=> 8-Amino-7-oxononanoate. Pimeloyl-CoA + L-Alanine <=> 8-Amino-7-oxononanoate + CoA + CO2 (R03210, EC 2.3.1.47). Catalysed by 8-amino-7-oxononanoate synthase: bioF.
(3) 8-Amino-7-oxononanoate <=> 7,8-Diaminononanoate. S-Adenosyl-L-methionine + 8-Amino-7-oxononanoate <=> S-Adenosyl-4-methylthio-2-oxobutanoate + 7,8-Diaminononanoate (R03231, EC 2.6.1.62). Catalysed by adenosylmethionine---8-amino-7-oxononanoate aminotransferase: CDC45_07610.
(4) 7,8-Diaminononanoate <=> Dethiobiotin. ATP + 7,8-Diaminononanoate + CO2 <=> ADP + Orthophosphate + Dethiobiotin (R03182, EC 6.3.3.3). Catalysed by dethiobiotin synthetase: bioD (CDC45_07620).
(5) Dethiobiotin <=> Biotin. Dethiobiotin + Sulfur donor + 2 S-Adenosyl-L-methionine + 2 e- + 2 H+ <=> Biotin + 2 L-Methionine + 2 5'-Deoxyadenosine (R01078, EC 2.8.1.6). Catalysed by biotin synthase: bioB (CDC45_01370).

## Reaction sequence 34
(1) D-Galactonate <=> 2-Dehydro-3-deoxy-D-galactonate. D-Galactonate <=> 2-Dehydro-3-deoxy-D-galactonate + H2O (R03033, EC 4.2.1.6). Catalysed by galactonate dehydratase: CDC45_14010.
(2) 2-Dehydro-3-deoxy-D-galactonate <=> 2-Dehydro-3-deoxy-6-phospho-D-galactonate. ATP + 2-Dehydro-3-deoxy-D-galactonate <=> ADP + 2-Dehydro-3-deoxy-6-phospho-D-galactonate (R03387, EC 2.7.1.58). Catalysed by 2-dehydro-3-deoxygalactonokinase: CDC45_14050.
(3) 2-Dehydro-3-deoxy-6-phospho-D-galactonate <=> D-Glyceraldehyde 3-phosphate. 2-Dehydro-3-deoxy-6-phospho-D-galactonate <=> Pyruvate + D-Glyceraldehyde 3-phosphate (R01064, EC 4.1.2.21). Catalysed by 2-dehydro-3-deoxyphosphogalactonate aldolase: CDC45_14015.
(4) D-Glyceraldehyde 3-phosphate <=> 3-Phospho-D-glyceroyl phosphate. Reaction R01061 (gap), as in step 5 of reaction sequence 14.
(5) 3-Phospho-D-glyceroyl phosphate <=> 3-Phospho-D-glycerate. Reaction R01512 (pgk), as in step 4 of reaction sequence 14.

## Reaction sequence 35
(1) GTP <=> (8S)-3',8-Cyclo-7,8-dihydroguanosine 5'-triphosphate. GTP + S-Adenosyl-L-methionine + Reduced acceptor <=> (8S)-3',8-Cyclo-7,8-dihydroguanosine 5'-triphosphate + 5'-Deoxyadenosine + L-Methionine + Acceptor (R09394, EC 4.1.99.22). Catalysed by GTP 3',8-cyclase: moaA (CDC45_05310).
(2) (8S)-3',8-Cyclo-7,8-dihydroguanosine 5'-triphosphate <=> Precursor Z. (8S)-3',8-Cyclo-7,8-dihydroguanosine 5'-triphosphate + H2O <=> Precursor Z + Diphosphate (R11372, EC 4.6.1.17). Catalysed by cyclic pyranopterin monophosphate synthase: moaC (CDC45_02900).
(3) Precursor Z <=> Molybdopterin. Precursor Z + 2 Thiocarboxy-[sulfur-carrier protein] <=> Molybdopterin + 2 Sulfur-carrier protein (R09395, EC 2.8.1.12). Catalysed by molybdopterin synthase catalytic subunit: CDC45_06865.
(4) Molybdopterin <=> Adenylated molybdopterin. ATP + Molybdopterin <=> Diphosphate + Adenylated molybdopterin (R09726, EC 2.7.7.75). Catalysed by molybdopterin adenylyltransferase: CDC45_04840.
(5) Adenylated molybdopterin <=> Molybdoenzyme molybdenum cofactor. Adenylated molybdopterin + Molybdate <=> Molybdoenzyme molybdenum cofactor + AMP + H2O (R09735, EC 2.10.1.1). Catalysed by molybdopterin molybdotransferase: CDC45_05300, CDC45_06855.

## Reaction sequence 36
(1) IMP <=> N6-(1,2-Dicarboxyethyl)-AMP. GTP + IMP + L-Aspartate <=> GDP + Orthophosphate + N6-(1,2-Dicarboxyethyl)-AMP (R01135, EC 6.3.4.4). Catalysed by adenylosuccinate synthase: CDC45_06320.
(2) N6-(1,2-Dicarboxyethyl)-AMP <=> AMP. N6-(1,2-Dicarboxyethyl)-AMP <=> Fumarate + AMP (R01083, EC 4.3.2.2). Catalysed by adenylosuccinate lyase: CDC45_13855.
(3) AMP <=> ADP. ATP + AMP <=> 2 ADP (R00127, EC 2.7.4.3). Catalysed by adenylate kinase: CDC45_12890.
(4) ADP <=> ATP. ATP + NDP <=> ADP + Nucleoside triphosphate (R00331, EC 2.7.4.6). Catalysed by nucleoside-diphosphate kinase: CDC45_06245.

## Reaction sequence 37
(1) L-Arginine <=> Agmatine. L-Arginine <=> Agmatine + CO2 (R00566, EC 4.1.1.19). Catalysed by arginine decarboxylase: CDC45_12050.
(2) Agmatine <=> Putrescine. Agmatine + H2O <=> Putrescine + Urea (R01157, EC 3.5.3.11). Catalysed by agmatinase: CDC45_25560.
(3) New starting compound: S-Adenosyl-L-methionine <=> S-Adenosylmethioninamine. S-Adenosyl-L-methionine + H+ <=> S-Adenosylmethioninamine + CO2 (R00178, EC 4.1.1.50). Catalysed by S-adenosylmethionine decarboxylase: speD (CDC45_24115).
(4) S-Adenosylmethioninamine + Putrescine <=> Spermidine. S-Adenosylmethioninamine + Putrescine <=> 5'-Methylthioadenosine + Spermidine (R01920, EC 2.5.1.16). Catalysed by spermidine synthase: CDC45_21735, CDC45_24185, CDC45_24350.

## Reaction sequence 38
(1) D-Ribulose 5-phosphate <=> D-Arabinose 5-phosphate. D-Arabinose 5-phosphate <=> D-Ribulose 5-phosphate (R01530, EC 5.3.1.13). Catalysed by arabinose-5-phosphate isomerase: CDC45_02115.
(2) D-Arabinose 5-phosphate <=> 3-Deoxy-D-manno-octulosonate 8-phosphate. 3-Deoxy-D-manno-octulosonate 8-phosphate + Orthophosphate <=> Phosphoenolpyruvate + D-Arabinose 5-phosphate + H2O (R03254, EC 2.5.1.55). Catalysed by 2-dehydro-3-deoxyphosphooctonate aldolase (KDO 8-P synthase): CDC45_05785.
(3) 3-Deoxy-D-manno-octulosonate 8-phosphate <=> 3-Deoxy-D-manno-octulosonate. 3-Deoxy-D-manno-octulosonate 8-phosphate + H2O <=> 3-Deoxy-D-manno-octulosonate + Orthophosphate (R03350, EC 3.1.3.45). Catalysed by 3-deoxy-D-manno-octulosonate 8-phosphate phosphatase (KDO 8-P phosphatase): CDC45_02110.
(4) 3-Deoxy-D-manno-octulosonate <=> CMP-3-deoxy-D-manno-octulosonate. CTP + 3-Deoxy-D-manno-octulosonate <=> Diphosphate + CMP-3-deoxy-D-manno-octulosonate (R03351, EC 2.7.7.38). Catalysed by 3-deoxy-manno-octulosonate cytidylyltransferase (CMP-KDO synthetase): CDC45_12885.

## Reaction sequence 39 (genes listed for only part of it)
(1) L-Histidine <=> Urocanate. L-Histidine <=> Urocanate + Ammonia (R01168, EC 4.3.1.3). Catalysed by histidine ammonia-lyase: hutH (CDC45_13465), CDC45_19450.
(2) Urocanate <=> 4-Imidazolone-5-propanoate. 4-Imidazolone-5-propanoate <=> Urocanate + H2O (R02914, EC 4.2.1.49). Catalysed by urocanate hydratase: CDC45_13470.
(3) 4-Imidazolone-5-propanoate <=> N-Formimino-L-glutamate. 4-Imidazolone-5-propanoate + H2O <=> N-Formimino-L-glutamate (R02288, EC 3.5.2.7). Catalysed by imidazolonepropionase: CDC45_13455.
(4) N-Formimino-L-glutamate <=> N-Formyl-L-glutamate. Reaction R02286.
(5) N-Formyl-L-glutamate <=> L-Glutamate. Reaction R00525.
Alternative to steps 4-5: N-Formimino-L-glutamate <=> L-Glutamate. N-Formimino-L-glutamate + H2O <=> L-Glutamate + Formamide (R02285, EC 3.5.3.8). Catalysed by formiminoglutamase: CDC45_13460.

## Reaction sequence 40
(1) beta-D-Glucose 6-phosphate <=> D-Glucono-1,5-lactone 6-phosphate. beta-D-Glucose 6-phosphate + NADP+ <=> D-Glucono-1,5-lactone 6-phosphate + NADPH + H+ (R02736, EC 1.1.1.363, 1.1.1.49). Catalysed by glucose-6-phosphate 1-dehydrogenase: zwf (CDC45_25465).
(2) D-Glucono-1,5-lactone 6-phosphate <=> 6-Phospho-D-gluconate. D-Glucono-1,5-lactone 6-phosphate + H2O <=> 6-Phospho-D-gluconate (R02035, EC 3.1.1.31). Catalysed by 6-phosphogluconolactonase: pgl (CDC45_25460); 6-phosphogluconolactonase: CDC45_00255, CDC45_18525.
(3) 6-Phospho-D-gluconate <=> 2-Dehydro-3-deoxy-6-phospho-D-gluconate. 6-Phospho-D-gluconate <=> 2-Dehydro-3-deoxy-6-phospho-D-gluconate + H2O (R02036, EC 4.2.1.12). Catalysed by phosphogluconate dehydratase: CDC45_25470.
(4) 2-Dehydro-3-deoxy-6-phospho-D-gluconate <=> D-Glyceraldehyde 3-phosphate + Pyruvate (R05605, EC 4.1.2.14). Catalysed by 2-dehydro-3-deoxyphosphogluconate aldolase / (4S)-4-hydroxy-2-oxoglutarate aldolase: CDC45_23605.

## Reaction sequence 41
(1) Glycine + Lipoylprotein <=> [Protein]-S8-aminomethyldihydrolipoyllysine + CO2 (R03425, EC 1.4.4.2). Catalysed by glycine cleavage system P protein (glycine dehydrogenase): gcvP (CDC45_16855).
(2) [Protein]-S8-aminomethyldihydrolipoyllysine + Tetrahydrofolate <=> Dihydrolipoylprotein + 5,10-Methylenetetrahydrofolate + Ammonia (R04125, EC 2.1.2.10). Catalysed by glycine cleavage system T protein (aminomethyltransferase): gcvT (CDC45_16845).
(3) Dihydrolipoylprotein <=> Lipoylprotein. Dihydrolipoylprotein + NAD+ <=> Lipoylprotein + NADH + H+ (R03815, EC 1.8.1.4). Catalysed by dihydrolipoyl dehydrogenase: lpdA.
(4) From the substrate of step 2: Glycine + Tetrahydrofolate <=> Ammonia + 5,10-Methylenetetrahydrofolate. Glycine + Tetrahydrofolate + NAD+ <=> 5,10-Methylenetetrahydrofolate + Ammonia + CO2 + NADH + H+ (R01221, EC 1.4.1.27). Catalysed by glycine cleavage system P protein (glycine dehydrogenase): gcvP; dihydrolipoyl dehydrogenase: lpdA; glycine cleavage system T protein (aminomethyltransferase): gcvT; glycine cleavage system H protein: gcvH (CDC45_16850).

## Reaction sequence 42
(1) 3-Methyl-2-oxobutanoic acid + Acetyl-CoA <=> alpha-Isopropylmalate. alpha-Isopropylmalate + CoA <=> Acetyl-CoA + 3-Methyl-2-oxobutanoic acid + H2O (R01213, EC 2.3.3.13). Catalysed by 2-isopropylmalate synthase: CDC45_10575, leuA (CDC45_19225).
(2) alpha-Isopropylmalate => (2R,3S)-3-Isopropylmalate. alpha-Isopropylmalate <=> 2-Isopropylmaleate + H2O (R03968, EC 4.2.1.33). Catalysed by 3-isopropylmalate/(R)-2-methylmalate dehydratase large subunit: leuC (CDC45_10180); 3-isopropylmalate/(R)-2-methylmalate dehydratase small subunit: leuD (CDC45_10175). Then: (2R,3S)-3-Isopropylmalate <=> 2-Isopropylmaleate + H2O (R04001, EC 4.2.1.33). Catalysed by 3-isopropylmalate/(R)-2-methylmalate dehydratase large subunit: leuC; 3-isopropylmalate/(R)-2-methylmalate dehydratase small subunit: leuD.
(3) (2R,3S)-3-Isopropylmalate <=> 4-Methyl-2-oxopentanoate. (2R,3S)-3-Isopropylmalate + NAD+ <=> (2S)-2-Isopropyl-3-oxosuccinate + NADH + H+ (R04426, EC 1.1.1.85). Catalysed by 3-isopropylmalate dehydrogenase: leuB (CDC45_10170), CDC45_19265. Then: 4-Methyl-2-oxopentanoate + CO2 <=> (2S)-2-Isopropyl-3-oxosuccinate (R01652). Non-enzymatic.

## Reaction sequence 43 (genes listed for only part of it)
(1) Acetyl-CoA <=> Malonyl-CoA. ATP + Acetyl-CoA + HCO3- <=> ADP + Orthophosphate + Malonyl-CoA (R00742, EC 6.4.1.2). Catalysed by acetyl-CoA carboxylase, biotin carboxylase subunit: accC (CDC45_14185), accC (CDC45_22320); acetyl-CoA carboxylase carboxyl transferase subunit alpha: CDC45_06000; acetyl-CoA carboxylase carboxyl transferase subunit beta: CDC45_10130; acetyl-CoA carboxylase biotin carboxyl carrier protein: accB (CDC45_14180), CDC45_22305, CDC45_22325.
(2) Malonyl-CoA <=> Malonyl-[acyl-carrier protein]. Malonyl-CoA + Acyl-carrier protein <=> CoA + Malonyl-[acyl-carrier protein] (R01626, EC 2.3.1.39). Catalysed by [acyl-carrier-protein] S-malonyltransferase: fabD (CDC45_05370).
(3) From the substrate of step 1: Acetyl-CoA <=> Acetyl-[acyl-carrier protein]. Reaction R01624.
(4) Acetyl-[acyl-carrier protein] + Malonyl-[acyl-carrier protein] <=> Acetoacetyl-[acp]. Reaction R04355 (CDC45_02195, CDC45_19410, CDC45_19430, fabF, CDC45_19415), as in step 1 of reaction sequence 1.
Alternative to steps 3-4: Acetyl-CoA + Malonyl-[acyl-carrier protein] <=> Acetoacetyl-[acp]. Acetyl-CoA + Malonyl-[acyl-carrier protein] <=> Acetoacetyl-[acp] + CoA + CO2 (R10707, EC 2.3.1.180). Catalysed by 3-oxoacyl-[acyl-carrier-protein] synthase III: CDC45_05365.

## Reaction sequence 44
(1) D-Glucose 1-phosphate <=> dTDP-glucose. dTTP + D-Glucose 1-phosphate <=> Diphosphate + dTDP-glucose (R02328, EC 2.7.7.24). Catalysed by glucose-1-phosphate thymidylyltransferase: rfbA (CDC45_03540).
(2) dTDP-glucose <=> dTDP-4-oxo-6-deoxy-D-glucose. dTDP-glucose <=> dTDP-4-oxo-6-deoxy-D-glucose + H2O (R06513, EC 4.2.1.46). Catalysed by dTDP-glucose 4,6-dehydratase: rfbB (CDC45_03530).
(3) dTDP-4-oxo-6-deoxy-D-glucose <=> dTDP-4-dehydro-beta-L-rhamnose (R06514, EC 5.1.3.13). Catalysed by dTDP-4-dehydrorhamnose 3,5-epimerase: rfbC (CDC45_03545).
(4) dTDP-4-dehydro-beta-L-rhamnose <=> dTDP-L-rhamnose. dTDP-L-rhamnose + NADP+ <=> dTDP-4-dehydro-beta-L-rhamnose + NADPH + H+ (R02777, EC 1.1.1.133). Catalysed by dTDP-4-dehydrorhamnose reductase: rfbD (CDC45_03535), CDC45_16110.

## Reaction sequence 45
(1) Octanoyl-[acp] <=> [Lipoyl-carrier protein E2]-N6-octanoyl-L-lysine. Octanoyl-[acp] + Lipoyl-carrier protein E2 <=> [Lipoyl-carrier protein E2]-N6-octanoyl-L-lysine + Acyl-carrier protein (R12427, EC 2.3.1.181). Catalysed by lipoyl(octanoyl) transferase: CDC45_01660.
(2) [Lipoyl-carrier protein E2]-N6-octanoyl-L-lysine <=> Enzyme N6-(dihydrolipoyl)lysine. [Lipoyl-carrier protein E2]-N6-octanoyl-L-lysine + [Fe-S] cluster scaffold protein carrying a [4Fe-4S]2+ cluster + 2 S-Adenosyl-L-methionine + 2 Reduced [2Fe-2S] ferredoxin + 8 H+ <=> Enzyme N6-(dihydrolipoyl)lysine + [Fe-S] cluster scaffold protein + 2 Hydrogen sulfide + 4 Fe2+ + 2 L-Methionine + 2 5'-Deoxyadenosine + 2 Oxidized [2Fe-2S] ferredoxin (R12423, EC 2.8.1.8). Catalysed by lipoyl synthase: lipA (CDC45_01655).
(3) From the substrate of step 1: Octanoyl-[acp] <=> [Glycine cleavage system H]-N6-octanoyl-L-lysine. Octanoyl-[acp] + Glycine cleavage system H <=> [Glycine cleavage system H]-N6-octanoyl-L-lysine + Acyl-carrier protein (R12428, EC 2.3.1.181). Catalysed by lipoyl(octanoyl) transferase: CDC45_01660.
(4) [Glycine cleavage system H]-N6-octanoyl-L-lysine <=> Dihydrolipoylprotein. [Glycine cleavage system H]-N6-octanoyl-L-lysine + [Fe-S] cluster scaffold protein carrying a [4Fe-4S]2+ cluster + 2 S-Adenosyl-L-methionine + 2 Reduced [2Fe-2S] ferredoxin + 8 H+ <=> Dihydrolipoylprotein + [Fe-S] cluster scaffold protein + 2 Hydrogen sulfide + 4 Fe2+ + 2 L-Methionine + 2 5'-Deoxyadenosine + 2 Oxidized [2Fe-2S] ferredoxin (R12424, EC 2.8.1.8). Catalysed by lipoyl synthase: lipA.

## Reaction sequence 46
(1) GMP <=> Guanosine. GMP + H2O <=> Guanosine + Orthophosphate (R01227, EC 3.1.3.5). Catalysed by 5'/3'-nucleotidase: CDC45_06210.
(2) Guanosine <=> Guanine. Guanosine + Orthophosphate <=> Guanine + alpha-D-Ribose 1-phosphate (R02147, EC 2.4.2.1). Catalysed by purine-nucleoside/S-methyl-5'-thioadenosine phosphorylase / adenosine deaminase: CDC45_08395; purine/pyrimidine-nucleoside phosphorylase: CDC45_12985.
(3) Guanine <=> Xanthine. Guanine + H2O <=> Xanthine + Ammonia (R01676, EC 3.5.4.3). Catalysed by guanine deaminase: guaD (CDC45_10710).
(4) Xanthine <=> Urate. Reaction R02103 (xdhA, xdhB), as in step 1 of reaction sequence 24.

## Reaction sequence 47
(1) 1,6-Anhydro-N-acetyl-beta-muramate <=> N-Acetylmuramic acid 6-phosphate. ATP + 1,6-Anhydro-N-acetyl-beta-muramate + H2O <=> ADP + N-Acetylmuramic acid 6-phosphate (R12755, EC 2.7.1.170). Catalysed by anhydro-N-acetylmuramic acid kinase: CDC45_02545.
(2) N-Acetylmuramic acid 6-phosphate <=> N-Acetylmuramate. N-Acetylmuramic acid 6-phosphate + H2O <=> N-Acetylmuramate + Orthophosphate (R11785, EC 3.1.3.105). Catalysed by N-acetyl-D-muramate 6-phosphate phosphatase: gph (CDC45_04610).
(3) N-Acetylmuramate <=> N-Acetylmuramic acid alpha-1-phosphate. N-Acetylmuramate + ATP <=> N-Acetylmuramic acid alpha-1-phosphate + ADP (R11024, EC 2.7.1.221). Catalysed by N-acetylmuramate 1-kinase: CDC45_02650.
(4) N-Acetylmuramic acid alpha-1-phosphate <=> UDP-N-acetylmuramate. N-Acetylmuramic acid alpha-1-phosphate + UTP <=> UDP-N-acetylmuramate + Diphosphate (R11025, EC 2.7.7.99). Catalysed by N-acetyl-alpha-D-muramate 1-phosphate uridylyltransferase: CDC45_02635.

## Reaction sequence 48
(1) 3-Phospho-D-glycerate <=> 3-Phosphonooxypyruvate. 3-Phospho-D-glycerate + NAD+ <=> 3-Phosphonooxypyruvate + NADH + H+ (R01513, EC 1.1.1.95). Catalysed by D-3-phosphoglycerate dehydrogenase / 2-oxoglutarate reductase: CDC45_00080.
(2) 3-Phosphonooxypyruvate <=> O-Phospho-L-serine. O-Phospho-L-serine + 2-Oxoglutarate <=> 3-Phosphonooxypyruvate + L-Glutamate (R04173, EC 2.6.1.52). Catalysed by phosphoserine aminotransferase: CDC45_04640.
(3) O-Phospho-L-serine <=> L-Serine. O-Phospho-L-serine + H2O <=> L-Serine + Orthophosphate (R00582, EC 3.1.3.3). Catalysed by phosphoserine phosphatase: serB (CDC45_08450).

## Reaction sequence 49
(1) Chorismate <=> Prephenate (R01715, EC 5.4.99.5). Catalysed by chorismate mutase: CDC45_18590; chorismate mutase / prephenate dehydratase: pheA (CDC45_04645).
(2) Prephenate <=> Phenylpyruvate. Prephenate <=> Phenylpyruvate + H2O + CO2 (R01373, EC 4.2.1.51, 4.2.1.91). Catalysed by cyclohexadienyl dehydratase: CDC45_12785; chorismate mutase / prephenate dehydratase: pheA.
(3) Phenylpyruvate <=> L-Phenylalanine. L-Phenylalanine + 2-Oxoglutarate <=> Phenylpyruvate + L-Glutamate (R00694, EC 2.6.1.1, 2.6.1.57, 2.6.1.9). Catalysed by aspartate aminotransferase: CDC45_05625, CDC45_22335, CDC45_23815; histidinol-phosphate aminotransferase: CDC45_04650, CDC45_15045; aromatic-amino-acid transaminase: CDC45_05165.

## Reaction sequence 50
(1) L-Glutamate <=> L-Glutamyl 5-phosphate. ATP + L-Glutamate <=> ADP + L-Glutamyl 5-phosphate (R00239, EC 2.7.2.11). Catalysed by glutamate 5-kinase: CDC45_14350.
(2) L-Glutamyl 5-phosphate <=> L-Glutamate 5-semialdehyde. L-Glutamate 5-semialdehyde + Orthophosphate + NADP+ <=> L-Glutamyl 5-phosphate + NADPH + H+ (R03313, EC 1.2.1.41). Catalysed by glutamate-5-semialdehyde dehydrogenase: CDC45_13960.
(3) L-Glutamate 5-semialdehyde <=> (S)-1-Pyrroline-5-carboxylate. L-Glutamate 5-semialdehyde <=> (S)-1-Pyrroline-5-carboxylate + H2O (R03314). Non-enzymatic.
(4) (S)-1-Pyrroline-5-carboxylate <=> L-Proline. L-Proline + NADP+ <=> (S)-1-Pyrroline-5-carboxylate + NADPH + H+ (R01251, EC 1.5.1.2). Catalysed by pyrroline-5-carboxylate reductase: CDC45_13655.

## Reaction sequence 51
(1) alpha-D-Glucose <=> alpha-D-Glucose 6-phosphate. ATP + alpha-D-Glucose <=> ADP + alpha-D-Glucose 6-phosphate (R01786, EC 2.7.1.2). Catalysed by glucokinase: CDC45_25455.
(2) alpha-D-Glucose 6-phosphate <=> D-Glucose 1-phosphate. D-Glucose 1-phosphate <=> alpha-D-Glucose 6-phosphate (R00959, EC 5.4.2.2). Catalysed by phosphomannomutase / phosphoglucomutase: CDC45_03575.
(3) D-Glucose 1-phosphate <=> UDP-glucose. UTP + D-Glucose 1-phosphate <=> Diphosphate + UDP-glucose (R00289, EC 2.7.7.9). Catalysed by UTP--glucose-1-phosphate uridylyltransferase: galU (CDC45_11415), galU (CDC45_17610).

## Reaction sequence 52
(1) Nitrate <=> Nitrite. Nitrite + Acceptor + H2O <=> Nitrate + Reduced acceptor (R00798, EC 1.7.99.-). Catalysed by nitrate reductase / nitrite oxidoreductase, alpha subunit: CDC45_22510; nitrate reductase / nitrite oxidoreductase, beta subunit: narH (CDC45_22515); assimilatory nitrate reductase catalytic subunit: CDC45_23745; nitrate reductase gamma subunit: narI (CDC45_22525). Alternatively: Nitrate + Hydroquinone <=> Nitrite + Quinone + H2O (R09497, EC 1.7.5.1). Catalysed by nitrate reductase / nitrite oxidoreductase, alpha subunit: CDC45_22510; nitrate reductase / nitrite oxidoreductase, beta subunit: narH; nitrate reductase gamma subunit: narI.
(2) Nitrite <=> Ammonia. Ammonia + 3 NAD+ + 2 H2O <=> Nitrite + 3 NADH + 3 H+ (R00787, EC 1.7.1.15, 1.7.1.4). Catalysed by nitrite reductase (NADH) large subunit: CDC45_23760; nitrite reductase (NADH) small subunit: nirD (CDC45_23755); nitrite reductase [NAD(P)H] large subunit: CDC45_23750.

## Reaction sequence 53
(1) Phosphatidate <=> CDP-diacylglycerol. CTP + Phosphatidate <=> Diphosphate + CDP-diacylglycerol (R01799, EC 2.7.7.41). Catalysed by phosphatidate cytidylyltransferase: CDC45_07255.
(2) CDP-diacylglycerol <=> Phosphatidylserine. CDP-diacylglycerol + L-Serine <=> CMP + Phosphatidylserine (R01800, EC 2.7.8.8). Catalysed by CDP-diacylglycerol---serine O-phosphatidyltransferase: pssA (CDC45_10580).
(3) Phosphatidylserine <=> Phosphatidylethanolamine. Phosphatidylserine <=> Phosphatidylethanolamine + CO2 (R02055, EC 4.1.1.65). Catalysed by phosphatidylserine decarboxylase: CDC45_10585.

## Reaction sequence 54
(1) Carbamoyl phosphate + L-Ornithine <=> L-Citrulline. Carbamoyl phosphate + L-Ornithine <=> Orthophosphate + L-Citrulline (R01398, EC 2.1.3.3). Catalysed by ornithine carbamoyltransferase: argF (CDC45_12995).
(2) L-Citrulline + L-Aspartate <=> N-(L-Arginino)succinate. ATP + L-Citrulline + L-Aspartate <=> AMP + Diphosphate + N-(L-Arginino)succinate (R01954, EC 6.3.4.5). Catalysed by argininosuccinate synthase: CDC45_12990.
(3) N-(L-Arginino)succinate <=> L-Arginine + Fumarate. N-(L-Arginino)succinate <=> Fumarate + L-Arginine (R01086, EC 4.3.2.1). Catalysed by argininosuccinate lyase: argH (CDC45_12040).

## Reaction sequence 55
(1) L-Serine <=> O-Acetyl-L-serine. L-Serine + Acetyl-CoA <=> O-Acetyl-L-serine + CoA (R00586, EC 2.3.1.30). Catalysed by serine O-acetyltransferase: cysE (CDC45_05965), CDC45_24870.
(2) O-Acetyl-L-serine + Hydrogen sulfide <=> L-Cysteine. O-Acetyl-L-serine + Hydrogen sulfide <=> L-Cysteine + Acetate (R00897, EC 2.5.1.47). Catalysed by cysteine synthase: CDC45_19000.

## Reaction sequence 56
(1) L-Glutamate <=> gamma-L-Glutamyl-L-cysteine. ATP + L-Glutamate + L-Cysteine <=> ADP + Orthophosphate + gamma-L-Glutamyl-L-cysteine (R00894, EC 6.3.2.2). Catalysed by glutamate---cysteine ligase: gshA (CDC45_01765); glutamate---cysteine ligase / carboxylate-amine ligase: CDC45_16870.
(2) gamma-L-Glutamyl-L-cysteine <=> Glutathione. ATP + gamma-L-Glutamyl-L-cysteine + Glycine <=> ADP + Orthophosphate + Glutathione (R00497, EC 6.3.2.3). Catalysed by glutathione synthase: CDC45_01770.

## Reaction sequence 57
(1) Salicylate <=> 2,5-Dihydroxybenzoate. Salicylate + NADH + Oxygen + H+ <=> 2,5-Dihydroxybenzoate + NAD+ + H2O (R07709, EC 1.14.13.172). Catalysed by naphthalene 1,2-dioxygenase ferredoxin component: CDC45_05585; naphthalene 1,2-dioxygenase ferredoxin reductase component: CDC45_05600; salicylate 5-hydroxylase large subunit: CDC45_05595; salicylate 5-hydroxylase small subunit: CDC45_05590. Alternatively: Salicylate + NADPH + Oxygen + H+ <=> 2,5-Dihydroxybenzoate + NADP+ + H2O (R07710, EC 1.14.13.172). Catalysed by naphthalene 1,2-dioxygenase ferredoxin component: CDC45_05585; naphthalene 1,2-dioxygenase ferredoxin reductase component: CDC45_05600; salicylate 5-hydroxylase large subunit: CDC45_05595; salicylate 5-hydroxylase small subunit: CDC45_05590.

## Reaction sequence 58
(1) L-Proline <=> (S)-1-Pyrroline-5-carboxylate. L-Proline + Quinone <=> (S)-1-Pyrroline-5-carboxylate + Hydroquinone (R01253, EC 1.5.5.2). Catalysed by RHH-type transcriptional regulator, proline utilization regulon repressor / proline dehydrogenase / delta 1-pyrroline-5-carboxylate dehydrogenase: putA (CDC45_16885).
(2) (S)-1-Pyrroline-5-carboxylate <=> L-Glutamate 5-semialdehyde. L-Glutamate 5-semialdehyde <=> (S)-1-Pyrroline-5-carboxylate + H2O (R03314). Non-enzymatic.
(3) L-Glutamate 5-semialdehyde <=> L-Glutamate. L-Glutamate 5-semialdehyde + NADP+ + H2O <=> L-Glutamate + NADPH + H+ (R13148, EC 1.2.1.88). Catalysed by RHH-type transcriptional regulator, proline utilization regulon repressor / proline dehydrogenase / delta 1-pyrroline-5-carboxylate dehydrogenase: putA.

## Reaction sequence 59
(1) UDP-N-acetyl-alpha-D-glucosamine <=> UDP-N-acetyl-D-mannosamine (R00420, EC 5.1.3.14). Catalysed by UDP-N-acetylglucosamine 2-epimerase (non-hydrolysing): CDC45_20170, CDC45_22720.
(2) UDP-N-acetyl-D-mannosamine <=> UDP-N-acetyl-D-mannosaminouronate. UDP-N-acetyl-D-mannosamine + 2 NAD+ + H2O <=> UDP-N-acetyl-D-mannosaminouronate + 2 NADH + 2 H+ (R03317, EC 1.1.1.336). Catalysed by UDP-N-acetyl-D-mannosaminuronic acid dehydrogenase: CDC45_22715.

## Reaction sequence 60 (genes listed for only part of it)
(1) beta-D-Glucose 6-phosphate <=> D-Glucono-1,5-lactone 6-phosphate. Reaction R02736 (zwf), as in step 1 of reaction sequence 40. Alternatively: beta-D-Glucose 6-phosphate + NAD+ <=> D-Glucono-1,5-lactone 6-phosphate + NADH + H+ (R10907, EC 1.1.1.363). Catalysed by glucose-6-phosphate 1-dehydrogenase: zwf.
(2) D-Glucono-1,5-lactone 6-phosphate <=> 6-Phospho-D-gluconate. Reaction R02035 (pgl, CDC45_00255, CDC45_18525), as in step 2 of reaction sequence 40.
(3) 6-Phospho-D-gluconate <=> D-Ribulose 5-phosphate. Reaction R01528 or R10221.
(4) D-Ribulose 5-phosphate <=> D-Xylulose 5-phosphate. Reaction R01529 (CDC45_14675), as in step 4 of reaction sequence 31.
(5) From the product of step 3: D-Ribulose 5-phosphate <=> D-Ribose 5-phosphate. Reaction R01056 (CDC45_06355), as in step 5 of reaction sequence 31.
(6) D-Ribose 5-phosphate + D-Xylulose 5-phosphate <=> Sedoheptulose 7-phosphate + D-Glyceraldehyde 3-phosphate. Reaction R01641 (tkt), as in step 3 of reaction sequence 31.
(7) Sedoheptulose 7-phosphate + D-Glyceraldehyde 3-phosphate <=> D-Erythrose 4-phosphate + D-Fructose 6-phosphate. Reaction R08575 (tal), as in step 2 of reaction sequence 31.
(8) D-Erythrose 4-phosphate + D-Xylulose 5-phosphate <=> D-Fructose 6-phosphate + D-Glyceraldehyde 3-phosphate. Reaction R01067 (tkt), as in step 1 of reaction sequence 31.
(9) D-Fructose 6-phosphate <=> alpha-D-Glucose 6-phosphate. alpha-D-Glucose 6-phosphate <=> D-Fructose 6-phosphate (R13199, EC 5.3.1.9). Catalysed by glucose-6-phosphate isomerase: CDC45_08875.
(10) alpha-D-Glucose 6-phosphate <=> beta-D-Glucose 6-phosphate (R02739, EC 5.3.1.9). Catalysed by glucose-6-phosphate isomerase: CDC45_08875.

## Reaction sequence 61
(1) UDP-N-acetyl-alpha-D-glucosamine <=> UDP-3-O-(3-hydroxytetradecanoyl)-N-acetylglucosamine. (3R)-3-Hydroxytetradecanoyl-[acyl-carrier protein] + UDP-N-acetyl-alpha-D-glucosamine <=> Acyl-carrier protein + UDP-3-O-(3-hydroxytetradecanoyl)-N-acetylglucosamine (R04567, EC 2.3.1.129). Catalysed by UDP-N-acetylglucosamine acyltransferase: CDC45_07290.

This pathway is Metabolic pathways - Ralstonia pseudosolanacearum RS 476.
KEGG pathway rpu01100
